# Biosynthesis of amino acids - Anoxybacillus ayderensis
KEGG pathway aayd01230
Organism: Anoxybacillus ayderensis (Prokaryotes > Bacteria > Bacilli > Anoxybacillus)
Projected from a reference pathway through KEGG orthologs, so not all of it need apply to this organism.
Only part of this genome's gene assignments is listed here.
Class: Pathway map

This map presents a modular architecture of the biosynthesis pathways of twenty amino acids, which may be viewed as consisting of the core part and its extensions. The core part is the KEGG module for conversion of three-carbon compounds from glyceraldehyde-3P to pyruvate, together with the pathways around serine and glycine. This KEGG module is the most conserved one in the KEGG MODULE database and is found in almost all the completely sequenced genomes. The extensions are the pathways containing the reaction modules RM001, RM033, RM032, and RM002 for biosynthesis of branched-chain amino acids (left) and basic amino acids (bottom), and the pathways for biosynthesis of histidine and aromatic amino acids (top right). It is interesting to note that the so-called essential amino acids that cannot be synthesized in human and other organisms generally appear in these extensions. Furthermore, the bottom extension of basic amino acids appears to be most divergent containing multiple pathways for lysine biosynthesis and multiple gene sets for arginine biosynthesis.

Valine/isoleucine biosynthesis, pyruvate => valine / 2-oxobutanoate => isoleucine (module M00019, complete in this genome)
1) Pyruvate => (S)-2-Acetolactate. (S)-2-Acetolactate + CO2 <=> 2 Pyruvate (R00226, EC 2.2.1.6). Catalysed by acetolactate synthase I/II/III large subunit: ilvB (B379_10805), B379_14085; acetolactate synthase I/III small subunit: B379_10810.
2) (S)-2-Acetolactate <=> 3-Hydroxy-3-methyl-2-oxobutanoic acid (R05071, EC 1.1.1.86). Catalysed by ketol-acid reductoisomerase: B379_10815.
3) 3-Hydroxy-3-methyl-2-oxobutanoic acid => (R)-2,3-Dihydroxy-3-methylbutanoate. (R)-2,3-Dihydroxy-3-methylbutanoate + NADP+ <=> 3-Hydroxy-3-methyl-2-oxobutanoic acid + NADPH + H+ (R04440, EC 1.1.1.86). Catalysed by ketol-acid reductoisomerase: B379_10815.
  Alternative to steps 2-3: (S)-2-Acetolactate => (R)-2,3-Dihydroxy-3-methylbutanoate. (R)-2,3-Dihydroxy-3-methylbutanoate + NADP+ <=> (S)-2-Acetolactate + NADPH + H+ (R04439, EC 1.1.1.86). Catalysed by ketol-acid reductoisomerase: B379_10815.
4) (R)-2,3-Dihydroxy-3-methylbutanoate => 3-Methyl-2-oxobutanoic acid. (R)-2,3-Dihydroxy-3-methylbutanoate <=> 3-Methyl-2-oxobutanoic acid + H2O (R04441, EC 4.2.1.9). Catalysed by dihydroxy-acid dehydratase: ilvD (B379_14050).
5) 3-Methyl-2-oxobutanoic acid <=> L-Valine. L-Valine + 2-Oxoglutarate <=> 3-Methyl-2-oxobutanoic acid + L-Glutamate (R01214, EC 2.6.1.42). Catalysed by branched-chain amino acid aminotransferase: B379_10800.
6) New starting compound: 2-Oxobutanoate => (S)-2-Aceto-2-hydroxybutanoate. Pyruvate + 2-Oxobutanoate <=> (S)-2-Aceto-2-hydroxybutanoate + CO2 (R08648, EC 2.2.1.6). Catalysed by acetolactate synthase I/II/III large subunit: ilvB, B379_14085; acetolactate synthase I/III small subunit: B379_10810.
7) (S)-2-Aceto-2-hydroxybutanoate <=> (R)-3-Hydroxy-3-methyl-2-oxopentanoate (R05069, EC 1.1.1.86). Catalysed by ketol-acid reductoisomerase: B379_10815.
8) (R)-3-Hydroxy-3-methyl-2-oxopentanoate => (R)-2,3-Dihydroxy-3-methylpentanoate. (R)-2,3-Dihydroxy-3-methylpentanoate + NADP+ <=> (R)-3-Hydroxy-3-methyl-2-oxopentanoate + NADPH + H+ (R05068, EC 1.1.1.86). Catalysed by ketol-acid reductoisomerase: B379_10815.
9) (R)-2,3-Dihydroxy-3-methylpentanoate => (S)-3-Methyl-2-oxopentanoic acid. (R)-2,3-Dihydroxy-3-methylpentanoate <=> (S)-3-Methyl-2-oxopentanoic acid + H2O (R05070, EC 4.2.1.9). Catalysed by dihydroxy-acid dehydratase: ilvD.
10) (S)-3-Methyl-2-oxopentanoic acid <=> L-Isoleucine. L-Isoleucine + 2-Oxoglutarate <=> (S)-3-Methyl-2-oxopentanoic acid + L-Glutamate (R02199, EC 2.6.1.42). Catalysed by branched-chain amino acid aminotransferase: B379_10800.

Lysine biosynthesis, acetyl-DAP pathway, aspartate => lysine (module M00525, complete in this genome)
1) L-Aspartate => 4-Phospho-L-aspartate. ATP + L-Aspartate <=> ADP + 4-Phospho-L-aspartate (R00480, EC 2.7.2.4). Catalysed by aspartate kinase: B379_00870, B379_07925.
2) 4-Phospho-L-aspartate => L-Aspartate 4-semialdehyde. L-Aspartate 4-semialdehyde + Orthophosphate + NADP+ <=> 4-Phospho-L-aspartate + NADPH + H+ (R02291, EC 1.2.1.11). Catalysed by aspartate-semialdehyde dehydrogenase: asd (B379_00875).
3) L-Aspartate 4-semialdehyde => (2S,4S)-4-Hydroxy-2,3,4,5-tetrahydrodipicolinate. L-Aspartate 4-semialdehyde + Pyruvate <=> (2S,4S)-4-Hydroxy-2,3,4,5-tetrahydrodipicolinate + H2O (R10147, EC 4.3.3.7). Catalysed by 4-hydroxy-tetrahydrodipicolinate synthase: B379_00865.
4) (2S,4S)-4-Hydroxy-2,3,4,5-tetrahydrodipicolinate => 2,3,4,5-Tetrahydrodipicolinate. 2,3,4,5-Tetrahydrodipicolinate + NAD+ + H2O <=> (2S,4S)-4-Hydroxy-2,3,4,5-tetrahydrodipicolinate + NADH + H+ (R04198, EC 1.17.1.8). Catalysed by 4-hydroxy-tetrahydrodipicolinate reductase: B379_13500. Alternatively: 2,3,4,5-Tetrahydrodipicolinate + NADP+ + H2O <=> (2S,4S)-4-Hydroxy-2,3,4,5-tetrahydrodipicolinate + NADPH + H+ (R04199, EC 1.17.1.8). Catalysed by 4-hydroxy-tetrahydrodipicolinate reductase: B379_13500.
5) 2,3,4,5-Tetrahydrodipicolinate => N-Acetyl-L-2-amino-6-oxopimelate. 2,3,4,5-Tetrahydrodipicolinate + Acetyl-CoA + H2O <=> N-Acetyl-L-2-amino-6-oxopimelate + CoA (R04364, EC 2.3.1.89). Catalysed by tetrahydrodipicolinate N-acetyltransferase: dapD (B379_01975).
6) N-Acetyl-L-2-amino-6-oxopimelate => N6-Acetyl-LL-2,6-diaminoheptanedioate. N6-Acetyl-LL-2,6-diaminoheptanedioate + 2-Oxoglutarate <=> N-Acetyl-L-2-amino-6-oxopimelate + L-Glutamate (R04467, EC 2.6.1.-). Catalysed by aminotransferase: B379_02115.
7) N6-Acetyl-LL-2,6-diaminoheptanedioate => LL-2,6-Diaminoheptanedioate. N6-Acetyl-LL-2,6-diaminoheptanedioate + H2O <=> Acetate + LL-2,6-Diaminoheptanedioate (R02733, EC 3.5.1.47). Catalysed by N-acetyldiaminopimelate deacetylase: B379_01970.
8) LL-2,6-Diaminoheptanedioate <=> meso-2,6-Diaminoheptanedioate (R02735, EC 5.1.1.7). Catalysed by diaminopimelate epimerase: B379_09065.
9) meso-2,6-Diaminoheptanedioate => L-Lysine. meso-2,6-Diaminoheptanedioate <=> L-Lysine + CO2 (R00451, EC 4.1.1.20). Catalysed by diaminopimelate decarboxylase: lysA (B379_12965).

Methionine biosynthesis, aspartate => homoserine => methionine (module M00017, complete in this genome)
1) L-Aspartate => 4-Phospho-L-aspartate. Reaction R00480 (B379_00870, B379_07925), as in step 1 of module M00525.
2) 4-Phospho-L-aspartate => L-Aspartate 4-semialdehyde. Reaction R02291 (asd), as in step 2 of module M00525.
3) L-Aspartate 4-semialdehyde => L-Homoserine. L-Homoserine + NAD+ <=> L-Aspartate 4-semialdehyde + NADH + H+ (R01773, EC 1.1.1.3). Catalysed by homoserine dehydrogenase: B379_09020. Alternatively: L-Homoserine + NADP+ <=> L-Aspartate 4-semialdehyde + NADPH + H+ (R01775, EC 1.1.1.3). Catalysed by homoserine dehydrogenase: B379_09020.
4) L-Homoserine => O-Succinyl-L-homoserine. Succinyl-CoA + L-Homoserine <=> CoA + O-Succinyl-L-homoserine (R01777, EC 2.3.1.46). Catalysed by homoserine O-succinyltransferase/O-acetyltransferase: B379_15265.
5) O-Succinyl-L-homoserine => L-Cystathionine. O-Succinyl-L-homoserine + L-Cysteine <=> L-Cystathionine + Succinate (R03260, EC 2.5.1.48). Catalysed by cystathionine gamma-synthase: B379_02810.
6) From the product of step 3: L-Homoserine => O-Phospho-L-homoserine. ATP + L-Homoserine <=> ADP + O-Phospho-L-homoserine (R01771, EC 2.7.1.39). Catalysed by homoserine kinase: B379_09030.
7) O-Phospho-L-homoserine => L-Cystathionine. Reaction R13363.
8) L-Cystathionine => L-Homocysteine. L-Cystathionine + H2O <=> L-Homocysteine + Ammonia + Pyruvate (R01286, EC 4.4.1.13). Catalysed by cysteine-S-conjugate beta-lyase: B379_02805.
9) L-Homocysteine => L-Methionine. 5-Methyltetrahydrofolate + L-Homocysteine <=> Tetrahydrofolate + L-Methionine (R00946, EC 2.1.1.13). Catalysed by 5-methyltetrahydrofolate--homocysteine methyltransferase: metH (B379_03300); methionine synthase / methylenetetrahydrofolate reductase (NADH): B379_03295. Alternatively: 5-Methyltetrahydropteroyltri-L-glutamate + L-Homocysteine <=> Tetrahydropteroyltri-L-glutamate + L-Methionine (R04405, EC 2.1.1.14). Catalysed by 5-methyltetrahydropteroyltriglutamate--homocysteine methyltransferase: metE (B379_05925).

Shikimate pathway, phosphoenolpyruvate + erythrose-4P => chorismate (module M00022, complete in this genome)
1) Phosphoenolpyruvate + D-Erythrose 4-phosphate => 2-Dehydro-3-deoxy-D-arabino-heptonate 7-phosphate. Phosphoenolpyruvate + D-Erythrose 4-phosphate + H2O <=> 2-Dehydro-3-deoxy-D-arabino-heptonate 7-phosphate + Orthophosphate (R01826, EC 2.5.1.54). Catalysed by 3-deoxy-7-phosphoheptulonate synthase / chorismate mutase: B379_10100.
2) 2-Dehydro-3-deoxy-D-arabino-heptonate 7-phosphate => 3-Dehydroquinate. 2-Dehydro-3-deoxy-D-arabino-heptonate 7-phosphate <=> 3-Dehydroquinate + Orthophosphate (R03083, EC 4.2.3.4). Catalysed by 3-dehydroquinate synthase: B379_13395.
3) 3-Dehydroquinate => 3-Dehydroshikimate. 3-Dehydroquinate <=> 3-Dehydroshikimate + H2O (R03084, EC 4.2.1.10). Catalysed by 3-dehydroquinate dehydratase II: aroQ (B379_12225).
4) 3-Dehydroshikimate => Shikimate. Shikimate + NADP+ <=> 3-Dehydroshikimate + NADPH + H+ (R02413, EC 1.1.1.25). Catalysed by shikimate dehydrogenase: B379_11650.
5) Shikimate => Shikimate 3-phosphate. ATP + Shikimate <=> ADP + Shikimate 3-phosphate (R02412, EC 2.7.1.71). Catalysed by shikimate kinase: B379_12140.
6) Shikimate 3-phosphate => 5-O-(1-Carboxyvinyl)-3-phosphoshikimate. Phosphoenolpyruvate + Shikimate 3-phosphate <=> Orthophosphate + 5-O-(1-Carboxyvinyl)-3-phosphoshikimate (R03460, EC 2.5.1.19). Catalysed by 3-phosphoshikimate 1-carboxyvinyltransferase: aroA (B379_13445).
7) 5-O-(1-Carboxyvinyl)-3-phosphoshikimate => Chorismate. 5-O-(1-Carboxyvinyl)-3-phosphoshikimate <=> Chorismate + Orthophosphate (R01714, EC 4.2.3.5). Catalysed by chorismate synthase: B379_13390.

Histidine biosynthesis, PRPP => histidine (module M00026, complete in this genome)
1) 5-Phospho-alpha-D-ribose 1-diphosphate => 1-(5-Phospho-D-ribosyl)-ATP. 1-(5-Phospho-D-ribosyl)-ATP + Diphosphate <=> ATP + 5-Phospho-alpha-D-ribose 1-diphosphate (R01071, EC 2.4.2.17). Catalysed by ATP phosphoribosyltransferase: B379_08590; ATP phosphoribosyltransferase regulatory subunit: B379_08585.
2) 1-(5-Phospho-D-ribosyl)-ATP => Phosphoribosyl-AMP. 1-(5-Phospho-D-ribosyl)-ATP + H2O <=> Phosphoribosyl-AMP + Diphosphate (R04035, EC 3.6.1.31). Catalysed by phosphoribosyl-AMP cyclohydrolase / phosphoribosyl-ATP pyrophosphohydrolase: B379_08620.
3) Phosphoribosyl-AMP => 5-(5-Phospho-D-ribosylaminoformimino)-1-(5-phosphoribosyl)-imidazole-4-carboxamide. Phosphoribosyl-AMP + H2O <=> 5-(5-Phospho-D-ribosylaminoformimino)-1-(5-phosphoribosyl)-imidazole-4-carboxamide (R04037, EC 3.5.4.19). Catalysed by phosphoribosyl-AMP cyclohydrolase / phosphoribosyl-ATP pyrophosphohydrolase: B379_08620.
4) 5-(5-Phospho-D-ribosylaminoformimino)-1-(5-phosphoribosyl)-imidazole-4-carboxamide <=> N-(5'-Phospho-D-1'-ribulosylformimino)-5-amino-1-(5''-phospho-D-ribosyl)-4-imidazolecarboxamide (R04640, EC 5.3.1.16). Catalysed by phosphoribosylformimino-5-aminoimidazole carboxamide ribotide isomerase: B379_08610.
5) N-(5'-Phospho-D-1'-ribulosylformimino)-5-amino-1-(5''-phospho-D-ribosyl)-4-imidazolecarboxamide => D-erythro-1-(Imidazol-4-yl)glycerol 3-phosphate. N-(5'-Phospho-D-1'-ribulosylformimino)-5-amino-1-(5''-phospho-D-ribosyl)-4-imidazolecarboxamide + L-Glutamine <=> D-erythro-1-(Imidazol-4-yl)glycerol 3-phosphate + 1-(5'-Phosphoribosyl)-5-amino-4-imidazolecarboxamide + L-Glutamate (R04558, EC 4.3.2.10). Catalysed by imidazole glycerol-phosphate synthase subunit HisF: B379_08615; imidazole glycerol-phosphate synthase subunit HisH: hisH (B379_08605).
6) D-erythro-1-(Imidazol-4-yl)glycerol 3-phosphate => 3-(Imidazol-4-yl)-2-oxopropyl phosphate. D-erythro-1-(Imidazol-4-yl)glycerol 3-phosphate <=> 3-(Imidazol-4-yl)-2-oxopropyl phosphate + H2O (R03457, EC 4.2.1.19). Catalysed by imidazoleglycerol-phosphate dehydratase: B379_08600.
7) 3-(Imidazol-4-yl)-2-oxopropyl phosphate => L-Histidinol phosphate. L-Histidinol phosphate + 2-Oxoglutarate <=> 3-(Imidazol-4-yl)-2-oxopropyl phosphate + L-Glutamate (R03243, EC 2.6.1.9). Catalysed by histidinol-phosphate aminotransferase: B379_13435.
8) L-Histidinol phosphate => L-Histidinol. Reaction R03013.
9) L-Histidinol => L-Histidinal. L-Histidinol + NAD+ <=> L-Histidinal + NADH + H+ (R03012, EC 1.1.1.23). Catalysed by histidinol dehydrogenase: hisD (B379_08595).
10) L-Histidinal => L-Histidine. L-Histidinal + H2O + NAD+ <=> L-Histidine + NADH + H+ (R01163, EC 1.1.1.23). Catalysed by histidinol dehydrogenase: hisD.

Glycolysis, core module involving three-carbon compounds (module M00002, complete in this genome)
1) Glycerone phosphate <=> D-Glyceraldehyde 3-phosphate. D-Glyceraldehyde 3-phosphate <=> Glycerone phosphate (R01015, EC 5.3.1.1). Catalysed by triosephosphate isomerase (TIM): B379_08695.
2) D-Glyceraldehyde 3-phosphate <=> 3-Phospho-D-glyceroyl phosphate. D-Glyceraldehyde 3-phosphate + Orthophosphate + NAD+ <=> 3-Phospho-D-glyceroyl phosphate + NADH + H+ (R01061, EC 1.2.1.12, 1.2.1.59). Catalysed by glyceraldehyde 3-phosphate dehydrogenase (phosphorylating): gap (B379_08685); glyceraldehyde-3-phosphate dehydrogenase (NAD(P)+) (phosphorylating): B379_10420. Alternatively: D-Glyceraldehyde 3-phosphate + Orthophosphate + NADP+ <=> 3-Phospho-D-glyceroyl phosphate + NADPH + H+ (R01063, EC 1.2.1.59). Catalysed by glyceraldehyde-3-phosphate dehydrogenase (NAD(P)+) (phosphorylating): B379_10420.
3) 3-Phospho-D-glyceroyl phosphate <=> 3-Phospho-D-glycerate. ATP + 3-Phospho-D-glycerate <=> ADP + 3-Phospho-D-glyceroyl phosphate (R01512, EC 2.7.2.3). Catalysed by phosphoglycerate kinase: pgk (B379_08690).
4) 3-Phospho-D-glycerate <=> 2-Phospho-D-glycerate. 2-Phospho-D-glycerate <=> 3-Phospho-D-glycerate (R01518, EC 5.4.2.12). Catalysed by 2,3-bisphosphoglycerate-independent phosphoglycerate mutase: B379_08700.
5) 2-Phospho-D-glycerate <=> Phosphoenolpyruvate. 2-Phospho-D-glycerate <=> Phosphoenolpyruvate + H2O (R00658, EC 4.2.1.11). Catalysed by enolase 1/2/3: B379_08705.
6) Phosphoenolpyruvate => Pyruvate. ATP + Pyruvate <=> ADP + Phosphoenolpyruvate (R00200, EC 2.7.1.40). Catalysed by pyruvate kinase: pyk (B379_10345).

Pentose phosphate pathway, non-oxidative phase, fructose-6P => ribose-5P (module M00007, complete in this genome)
1) D-Fructose 6-phosphate + D-Glyceraldehyde 3-phosphate <=> D-Erythrose 4-phosphate + D-Xylulose 5-phosphate (R01067, EC 2.2.1.1). Catalysed by transketolase: tkt (B379_15450).
2) D-Erythrose 4-phosphate + D-Fructose 6-phosphate <=> Sedoheptulose 7-phosphate + D-Glyceraldehyde 3-phosphate. Sedoheptulose 7-phosphate + D-Glyceraldehyde 3-phosphate <=> D-Erythrose 4-phosphate + D-Fructose 6-phosphate (R08575, EC 2.2.1.2). Catalysed by transaldolase: fsa (B379_07515).
3) Sedoheptulose 7-phosphate + D-Glyceraldehyde 3-phosphate <=> D-Ribose 5-phosphate + D-Xylulose 5-phosphate (R01641, EC 2.2.1.1). Catalysed by transketolase: tkt.
4) D-Xylulose 5-phosphate <=> D-Ribulose 5-phosphate. D-Ribulose 5-phosphate <=> D-Xylulose 5-phosphate (R01529, EC 5.1.3.1). Catalysed by ribulose-phosphate 3-epimerase: B379_01370.
5) D-Ribulose 5-phosphate <=> D-Ribose 5-phosphate. D-Ribose 5-phosphate <=> D-Ribulose 5-phosphate (R01056, EC 5.3.1.6). Catalysed by ribose 5-phosphate isomerase B: rpiB (B379_07580).

Ornithine biosynthesis, glutamate => ornithine (module M00028, complete in this genome)
1) L-Glutamate => N-Acetyl-L-glutamate. Acetyl-CoA + L-Glutamate <=> CoA + N-Acetyl-L-glutamate (R00259, EC 2.3.1.1). Catalysed by amino-acid N-acetyltransferase: B379_05085.
2) N-Acetyl-L-glutamate => N-Acetyl-L-glutamate 5-phosphate. ATP + N-Acetyl-L-glutamate <=> ADP + N-Acetyl-L-glutamate 5-phosphate (R02649, EC 2.7.2.8). Catalysed by acetylglutamate kinase: argB (B379_03225).
3) N-Acetyl-L-glutamate 5-phosphate => N-Acetyl-L-glutamate 5-semialdehyde. N-Acetyl-L-glutamate 5-semialdehyde + Orthophosphate + NADP+ <=> N-Acetyl-L-glutamate 5-phosphate + NADPH + H+ (R03443, EC 1.2.1.38). Catalysed by N-acetyl-gamma-glutamyl-phosphate reductase: B379_03235.
4) N-Acetyl-L-glutamate 5-semialdehyde => N-Acetylornithine. N-Acetylornithine + 2-Oxoglutarate <=> N-Acetyl-L-glutamate 5-semialdehyde + L-Glutamate (R02283, EC 2.6.1.11). Catalysed by acetylornithine/N-succinyldiaminopimelate aminotransferase: B379_03220.
5) N-Acetylornithine => L-Ornithine. Reaction R00669 or R02282.

Citrate cycle, first carbon oxidation, oxaloacetate => 2-oxoglutarate (module M00010, complete in this genome)
1) Oxaloacetate + Acetyl-CoA => Citrate. Citrate + CoA <=> Acetyl-CoA + H2O + Oxaloacetate (R00351, EC 2.3.3.1, 2.3.3.5). Catalysed by citrate synthase: B379_05885; 2-methylcitrate synthase: B379_10370.
2) Citrate => Isocitrate. Citrate <=> cis-Aconitate + H2O (R01325, EC 4.2.1.3). Catalysed by aconitate hydratase A / 2-methylisocitrate dehydratase: acnA (B379_15405). Then: Isocitrate <=> cis-Aconitate + H2O (R01900, EC 4.2.1.3). Catalysed by aconitate hydratase A / 2-methylisocitrate dehydratase: acnA. Alternatively: Citrate <=> Isocitrate (R01324, EC 4.2.1.3). Catalysed by aconitate hydratase A / 2-methylisocitrate dehydratase: acnA.
3) Isocitrate => 2-Oxoglutarate. Isocitrate + NADP+ <=> Oxalosuccinate + NADPH + H+ (R01899, EC 1.1.1.42). Catalysed by isocitrate dehydrogenase: B379_10375. Then: Oxalosuccinate <=> 2-Oxoglutarate + CO2 (R00268, EC 1.1.1.42). Catalysed by isocitrate dehydrogenase: B379_10375. Alternatively: Isocitrate + NADP+ <=> 2-Oxoglutarate + CO2 + NADPH + H+ (R00267, EC 1.1.1.42). Catalysed by isocitrate dehydrogenase: B379_10375.

Proline biosynthesis, glutamate => proline (module M00015, complete in this genome)
1) L-Glutamate => L-Glutamyl 5-phosphate. ATP + L-Glutamate <=> ADP + L-Glutamyl 5-phosphate (R00239, EC 2.7.2.11). Catalysed by glutamate 5-kinase: B379_14180.
2) L-Glutamyl 5-phosphate => L-Glutamate 5-semialdehyde. L-Glutamate 5-semialdehyde + Orthophosphate + NADP+ <=> L-Glutamyl 5-phosphate + NADPH + H+ (R03313, EC 1.2.1.41). Catalysed by glutamate-5-semialdehyde dehydrogenase: B379_14175.
3) L-Glutamate 5-semialdehyde => (S)-1-Pyrroline-5-carboxylate. L-Glutamate 5-semialdehyde <=> (S)-1-Pyrroline-5-carboxylate + H2O (R03314). Non-enzymatic.
4) (S)-1-Pyrroline-5-carboxylate => L-Proline. L-Proline + NADP+ <=> (S)-1-Pyrroline-5-carboxylate + NADPH + H+ (R01251, EC 1.5.1.2). Catalysed by pyrroline-5-carboxylate reductase: B379_12645.

Arginine biosynthesis, ornithine => arginine (module M00844, complete in this genome)
1) Carbamoyl phosphate + L-Ornithine => L-Citrulline. Carbamoyl phosphate + L-Ornithine <=> Orthophosphate + L-Citrulline (R01398, EC 2.1.3.3). Catalysed by ornithine carbamoyltransferase: argF (B379_03205).
2) L-Citrulline + L-Aspartate => N-(L-Arginino)succinate. ATP + L-Citrulline + L-Aspartate <=> AMP + Diphosphate + N-(L-Arginino)succinate (R01954, EC 6.3.4.5). Catalysed by argininosuccinate synthase: B379_10260.
3) N-(L-Arginino)succinate => L-Arginine + Fumarate. N-(L-Arginino)succinate <=> Fumarate + L-Arginine (R01086, EC 4.3.2.1). Catalysed by argininosuccinate lyase: argH (B379_10265).

Cysteine biosynthesis, serine => cysteine (module M00021, complete in this genome)
1) L-Serine => O-Acetyl-L-serine. L-Serine + Acetyl-CoA <=> O-Acetyl-L-serine + CoA (R00586, EC 2.3.1.30). Catalysed by serine O-acetyltransferase: cysE (B379_06350).
2) O-Acetyl-L-serine + Hydrogen sulfide => L-Cysteine. O-Acetyl-L-serine + Hydrogen sulfide <=> L-Cysteine + Acetate (R00897, EC 2.5.1.47). Catalysed by cysteine synthase: cysK (B379_06505), cysK (B379_15645).

Lysine biosynthesis, succinyl-DAP pathway, aspartate => lysine (module M00016, partly present)
1) L-Aspartate => 4-Phospho-L-aspartate. Reaction R00480 (B379_00870, B379_07925), as in step 1 of module M00525.
2) 4-Phospho-L-aspartate => L-Aspartate 4-semialdehyde. Reaction R02291 (asd), as in step 2 of module M00525.
3) L-Aspartate 4-semialdehyde => (2S,4S)-4-Hydroxy-2,3,4,5-tetrahydrodipicolinate. Reaction R10147 (B379_00865), as in step 3 of module M00525.
4) (2S,4S)-4-Hydroxy-2,3,4,5-tetrahydrodipicolinate => 2,3,4,5-Tetrahydrodipicolinate. Reaction R04198 (B379_13500), as in step 4 of module M00525. Alternatively: Reaction R04199 (B379_13500), as in step 4 of module M00525.
5) 2,3,4,5-Tetrahydrodipicolinate => N-Succinyl-2-L-amino-6-oxoheptanedioate. Reaction R04365.
6) N-Succinyl-2-L-amino-6-oxoheptanedioate => N-Succinyl-LL-2,6-diaminoheptanedioate. N-Succinyl-LL-2,6-diaminoheptanedioate + 2-Oxoglutarate <=> N-Succinyl-2-L-amino-6-oxoheptanedioate + L-Glutamate (R04475, EC 2.6.1.17). Catalysed by acetylornithine/N-succinyldiaminopimelate aminotransferase: B379_03220.
7) N-Succinyl-LL-2,6-diaminoheptanedioate => LL-2,6-Diaminoheptanedioate. N-Succinyl-LL-2,6-diaminoheptanedioate + H2O <=> Succinate + LL-2,6-Diaminoheptanedioate (R02734, EC 3.5.1.18). Catalysed by succinyl-diaminopimelate desuccinylase: B379_09970.
8) LL-2,6-Diaminoheptanedioate => meso-2,6-Diaminoheptanedioate. Reaction R02735 (B379_09065), as in step 8 of module M00525.
9) meso-2,6-Diaminoheptanedioate => L-Lysine. Reaction R00451 (lysA), as in step 9 of module M00525.

Cysteine biosynthesis, methionine => cysteine (module M00609, partly present)
1) L-Methionine => S-Adenosyl-L-methionine. Reaction R00177.
2) S-Adenosyl-L-methionine <=> S-Adenosyl-L-homocysteine (R10404, EC 2.1.1.-). Catalysed by putative AdoMet-dependent methyltransferase: B379_11380.
3) S-Adenosyl-L-homocysteine => S-Ribosyl-L-homocysteine. S-Adenosyl-L-homocysteine + H2O <=> S-Ribosyl-L-homocysteine + Adenine (R00194, EC 3.2.2.9). Catalysed by adenosylhomocysteine nucleosidase: B379_11385.
4) S-Ribosyl-L-homocysteine => L-Homocysteine. S-Ribosyl-L-homocysteine <=> (S)-4,5-Dihydroxypentane-2,3-dione + L-Homocysteine (R01291, EC 4.4.1.21). Catalysed by S-ribosylhomocysteine lyase: B379_09455.
5) L-Homocysteine => L-Cystathionine. O-Acetyl-L-serine + L-Homocysteine <=> L-Cystathionine + Acetate (R10305, EC 2.5.1.134). Catalysed by cystathionine beta-synthase (O-acetyl-L-serine): B379_11390.
6) L-Cystathionine => L-Cysteine. L-Cystathionine + H2O <=> L-Cysteine + Ammonia + 2-Oxobutanoate (R01001, EC 4.4.1.1). Catalysed by cystathionine gamma-lyase / homocysteine desulfhydrase: B379_11395.

Phenylalanine biosynthesis, chorismate => phenylpyruvate => phenylalanine (module M00024, partly present)
1) Chorismate <=> Prephenate (R01715, EC 5.4.99.5). Catalysed by chorismate mutase: aroH (B379_13400); chorismate mutase: B379_11090; 3-deoxy-7-phosphoheptulonate synthase / chorismate mutase: B379_10100.
2) Prephenate => Phenylpyruvate. Prephenate <=> Phenylpyruvate + H2O + CO2 (R01373, EC 4.2.1.51). Catalysed by prephenate dehydratase: B379_11095.
3) Phenylpyruvate => L-Phenylalanine. L-Phenylalanine + 2-Oxoglutarate <=> Phenylpyruvate + L-Glutamate (R00694, EC 2.6.1.1, 2.6.1.9). Catalysed by aspartate aminotransferase: B379_13565; histidinol-phosphate aminotransferase: B379_13435.

Tyrosine biosynthesis, chorismate => HPP => tyrosine (module M00025, partly present)
1) Chorismate => Prephenate. Reaction R01715 (aroH, B379_11090, B379_10100), as in step 1 of module M00024.
2) Prephenate => 3-(4-Hydroxyphenyl)pyruvate. Prephenate + NAD+ <=> 3-(4-Hydroxyphenyl)pyruvate + CO2 + NADH + H+ (R01728, EC 1.3.1.12). Catalysed by prephenate dehydrogenase: B379_13440.
3) 3-(4-Hydroxyphenyl)pyruvate => L-Tyrosine. L-Tyrosine + 2-Oxoglutarate <=> 3-(4-Hydroxyphenyl)pyruvate + L-Glutamate (R00734, EC 2.6.1.1, 2.6.1.9). Catalysed by aspartate aminotransferase: B379_13565; histidinol-phosphate aminotransferase: B379_13435.

Isoleucine biosynthesis, pyruvate => 2-oxobutanoate (module M00535, partly present)
1) Pyruvate => (R)-2-Methylmalate. Reaction R07399.
2) (R)-2-Methylmalate => 2-Methylmaleate. (R)-2-Methylmalate <=> 2-Methylmaleate + H2O (R03896, EC 4.2.1.35). Catalysed by 3-isopropylmalate/(R)-2-methylmalate dehydratase large subunit: leuC (B379_10830); 3-isopropylmalate/(R)-2-methylmalate dehydratase small subunit: leuD (B379_10835).
3) 2-Methylmaleate => D-erythro-3-Methylmalate. 2-Methylmaleate + H2O <=> D-erythro-3-Methylmalate (R03898, EC 4.2.1.35). Catalysed by 3-isopropylmalate/(R)-2-methylmalate dehydratase large subunit: leuC; 3-isopropylmalate/(R)-2-methylmalate dehydratase small subunit: leuD.
4) D-erythro-3-Methylmalate => 2-Oxobutanoate. 2-Oxobutanoate + CO2 + NADH + H+ <=> D-erythro-3-Methylmalate + NAD+ (R00994, EC 1.1.1.85). Catalysed by 3-isopropylmalate dehydrogenase: leuB (B379_10825).

Serine biosynthesis, glycerate-3P => serine (module M00020, partly present)
1) 3-Phospho-D-glycerate <=> 3-Phosphonooxypyruvate. 3-Phospho-D-glycerate + NAD+ <=> 3-Phosphonooxypyruvate + NADH + H+ (R01513, EC 1.1.1.95). Catalysed by D-3-phosphoglycerate dehydrogenase / 2-oxoglutarate reductase: B379_13155.
2) 3-Phosphonooxypyruvate <=> O-Phospho-L-serine. O-Phospho-L-serine + 2-Oxoglutarate <=> 3-Phosphonooxypyruvate + L-Glutamate (R04173, EC 2.6.1.52). Catalysed by phosphoserine aminotransferase: B379_03855.
3) O-Phospho-L-serine => L-Serine. Reaction R00582.

Formaldehyde assimilation, ribulose monophosphate pathway (module M00345, partly present)
1) D-Ribulose 5-phosphate + Formaldehyde <=> D-arabino-Hex-3-ulose 6-phosphate. Reaction R05338.
2) D-arabino-Hex-3-ulose 6-phosphate <=> D-Fructose 6-phosphate. Reaction R05339.
3) D-Fructose 6-phosphate <=> D-Fructose 1,6-bisphosphate. ATP + D-Fructose 6-phosphate <=> ADP + D-Fructose 1,6-bisphosphate (R00756, EC 2.7.1.11). Catalysed by 6-phosphofructokinase 1: pfkA (B379_10340).
4) D-Fructose 1,6-bisphosphate <=> D-Glyceraldehyde 3-phosphate. D-Fructose 1,6-bisphosphate <=> Glycerone phosphate + D-Glyceraldehyde 3-phosphate (R01068, EC 4.1.2.13). Catalysed by fructose-bisphosphate aldolase, class II: fba (B379_07510).

Further reactions
  Chorismate => Anthranilate. Chorismate + Ammonia <=> Anthranilate + Pyruvate + H2O (R00985, EC 4.1.3.27). Catalysed by anthranilate synthase component I: B379_13405.
  Chorismate => Anthranilate. Chorismate + L-Glutamine <=> Anthranilate + Pyruvate + L-Glutamate (R00986, EC 4.1.3.27). Catalysed by anthranilate synthase component I: B379_13405.
  N-(5-Phospho-D-ribosyl)anthranilate <=> 1-(2-Carboxyphenylamino)-1-deoxy-D-ribulose 5-phosphate (R03509, EC 5.3.1.24). Catalysed by phosphoribosylanthranilate isomerase: B379_13420.
  1-(2-Carboxyphenylamino)-1-deoxy-D-ribulose 5-phosphate => Indoleglycerol phosphate. 1-(2-Carboxyphenylamino)-1-deoxy-D-ribulose 5-phosphate <=> Indoleglycerol phosphate + CO2 + H2O (R03508, EC 4.1.1.48). Catalysed by indole-3-glycerol phosphate synthase: B379_13415.
  Indoleglycerol phosphate => L-Tryptophan. L-Serine + Indoleglycerol phosphate <=> L-Tryptophan + D-Glyceraldehyde 3-phosphate + H2O (R02722, EC 4.2.1.20). Catalysed by tryptophan synthase alpha chain: B379_13430.
  L-Arginine => L-Ornithine + Urea. L-Arginine + H2O <=> L-Ornithine + Urea (R00551, EC 3.5.3.1). Catalysed by arginase: rocF (B379_05965).
  O-Phospho-L-homoserine => L-Threonine. O-Phospho-L-homoserine + H2O <=> L-Threonine + Orthophosphate (R01466, EC 4.2.3.1). Catalysed by threonine synthase: B379_09025.
  L-Arogenate => L-Phenylalanine. L-Arogenate <=> L-Phenylalanine + H2O + CO2 (R00691, EC 4.2.1.51). Catalysed by prephenate dehydratase: B379_11095.
  D-Ribose 5-phosphate => 5-Phospho-alpha-D-ribose 1-diphosphate. ATP + D-Ribose 5-phosphate <=> AMP + 5-Phospho-alpha-D-ribose 1-diphosphate (R01049, EC 2.7.6.1). Catalysed by ribose-phosphate pyrophosphokinase: B379_06620.
  Pyruvate => Oxaloacetate. ATP + Pyruvate + HCO3- <=> ADP + Orthophosphate + Oxaloacetate (R00344, EC 6.4.1.1). Catalysed by pyruvate carboxylase: pyc (B379_01815).
  3-Methyl-2-oxobutanoic acid => alpha-Isopropylmalate. alpha-Isopropylmalate + CoA <=> Acetyl-CoA + 3-Methyl-2-oxobutanoic acid + H2O (R01213, EC 2.3.3.13). Catalysed by 2-isopropylmalate synthase: B379_10820.
  alpha-Isopropylmalate => (2R,3S)-3-Isopropylmalate. (2R,3S)-3-Isopropylmalate <=> alpha-Isopropylmalate (R10170, EC 4.2.1.33). Catalysed by 3-isopropylmalate/(R)-2-methylmalate dehydratase large subunit: leuC; 3-isopropylmalate/(R)-2-methylmalate dehydratase small subunit: leuD.
  (2R,3S)-3-Isopropylmalate => 4-Methyl-2-oxopentanoate. (2R,3S)-3-Isopropylmalate + NAD+ <=> 4-Methyl-2-oxopentanoate + CO2 + NADH + H+ (R10052, EC 1.1.1.85). Catalysed by 3-isopropylmalate dehydrogenase: leuB.
  L-Aspartate <=> Oxaloacetate. L-Aspartate + 2-Oxoglutarate <=> Oxaloacetate + L-Glutamate (R00355, EC 2.6.1.1). Catalysed by aspartate aminotransferase: B379_13565.
  L-Aspartate => L-Asparagine. ATP + L-Aspartate + L-Glutamine + H2O <=> AMP + Diphosphate + L-Asparagine + L-Glutamate (R00578, EC 6.3.5.4). Catalysed by asparagine synthase (glutamine-hydrolysing): asnB (B379_03490), asnB (B379_13960).
  L-Glutamate => L-Glutamine. ATP + L-Glutamate + Ammonia <=> ADP + Orthophosphate + L-Glutamine (R00253, EC 6.3.1.2). Catalysed by glutamine synthetase: glnA (B379_14860), glnA (B379_15475).
  L-Glutamine => L-Glutamate. 2 L-Glutamate + NADP+ <=> L-Glutamine + 2-Oxoglutarate + NADPH + H+ (R00114, EC 1.4.1.13). Catalysed by glutamate synthase (NADPH) small chain: B379_14045.
  Glycine <=> L-Serine. 5,10-Methylenetetrahydrofolate + Glycine + H2O <=> Tetrahydrofolate + L-Serine (R00945, EC 2.1.2.1). Catalysed by glycine hydroxymethyltransferase: B379_07590.
  L-Serine => Pyruvate. L-Serine <=> Pyruvate + Ammonia (R00220, EC 4.3.1.17). Catalysed by L-serine dehydratase: sdaAA (B379_01335), sdaAB (B379_01340).
  (S)-1-Pyrroline-5-carboxylate => L-Proline. L-Proline + NAD+ <=> (S)-1-Pyrroline-5-carboxylate + NADH + H+ (R01248, EC 1.5.1.2). Catalysed by pyrroline-5-carboxylate reductase: B379_12645.
  O-Phospho-L-serine => L-Cysteine. O-Phospho-L-serine + Hydrogen sulfide <=> L-Cysteine + Orthophosphate (R07274, EC 2.5.1.47). Catalysed by cysteine synthase: cysK.
  L-Histidinol => L-Histidine. L-Histidinol + 2 NAD+ + H2O <=> L-Histidine + 2 NADH + 2 H+ (R01158, EC 1.1.1.23). Catalysed by histidinol dehydrogenase: hisD.
  L-Leucine <=> 4-Methyl-2-oxopentanoate. L-Leucine + 2-Oxoglutarate <=> 4-Methyl-2-oxopentanoate + L-Glutamate (R01090, EC 2.6.1.42). Catalysed by branched-chain amino acid aminotransferase: B379_10800.

Modules complete in this genome
  Valine/isoleucine biosynthesis, pyruvate => valine / 2-oxobutanoate => isoleucine (M00019)
  Cysteine biosynthesis, serine => cysteine (M00021)
  Shikimate pathway, phosphoenolpyruvate + erythrose-4P => chorismate (M00022)
  Histidine biosynthesis, PRPP => histidine (M00026)
  Ornithine biosynthesis, glutamate => ornithine (M00028)
  Citrate cycle, first carbon oxidation, oxaloacetate => 2-oxoglutarate (M00010)
  Glycolysis, core module involving three-carbon compounds (M00002)
  PRPP biosynthesis, ribose-5P => PRPP (M00005)
  Lysine biosynthesis, acetyl-DAP pathway, aspartate => lysine (M00525)
  Pentose phosphate pathway, non-oxidative phase, fructose-6P => ribose-5P (M00007)
  Proline biosynthesis, glutamate => proline (M00015)
  Methionine biosynthesis, aspartate => homoserine => methionine (M00017)
  Threonine biosynthesis, aspartate => homoserine => threonine (M00018)
  Isoleucine biosynthesis, threonine => 2-oxobutanoate => isoleucine (M00570)
  Leucine biosynthesis, 2-oxoisovalerate => 2-oxoisocaproate (M00432)
  Arginine biosynthesis, ornithine => arginine (M00844)
